1200751.0 (lanl/friendlyNets): Exchange and demand reactions
Organism: Ruminococcaceae bacterium P7
72 reactions.

Boundary reactions, extracellular space, both ways: L-methionine R-oxide; Pb; Salicin; L-Proline; Na+; Cd2+; GLUM; D-Fructose; H2O; Cu2+; L-Leucine; D-Mannitol; NH3; Maltose; H+; K+; Phosphate; L-Methionine; Zn2+; Sucrose; Dulcose; Spermidine; Carnitine; D-Methionine; N-Acetyl-D-glucosamine; L-Alanine; Ursin; Putrescine; XAN; Riboflavin; Sorbitol; D-Alanine; D-Mannose; Fe2+; BET; Co2+; L-Methionine S-oxide; Cl-; Hg2+; D-Glucose; TRHL; Mg; L-Isoleucine; BIOT; Choline; Uracil; L-Valine; Thiamin; L-Lysine; fe3; O2; CO2.
Boundary reactions, cytosol, leaves the system: Biomass; glycogen(n-1); S-Adenosyl-4-methylthio-2-oxobutanoate.
Boundary reactions, extracellular space, enters the system: NADP; Mn2+; Ciliatine; Deoxyadenosine; Folate; AMP; GSH; meso-2,6-Diaminopimelate; TTP; Ca2+; CoA; Ala-His; 8-Amino-7-oxononanoate; Heme; S-Adenosyl-L-methionine; 1,2-Diacyl-sn-glycerol dioctadecanoyl.
Boundary reactions, extracellular space, leaves the system: 7-8-Diaminononanoate.